One subsystem of 143 (SBRG/bigg_models), a genome-scale metabolic model of an organism or community that the file does not name: 14 reactions and 15 genes.

1. D-serine dehydrogenase
   Nicotinamide adenine dinucleotide phosphate + D-Serine <-> 2-Aminomalonate semialdehyde + Nicotinamide adenine dinucleotide phosphate - reduced + H+  (cytosol)
   Genes: ECP_1523

2. L-serine dehydrogenase, EC 1.1.1.276
   L-Serine + Nicotinamide adenine dinucleotide phosphate <-> 2-Aminomalonate semialdehyde + Nicotinamide adenine dinucleotide phosphate - reduced + H+  (cytosol)
   Genes: ECP_1523

3. Glycerate kinase, EC 2.7.1.165, 2.7.1.31
   (R)-Glycerate + ATP -> D-Glycerate 2-phosphate + ADP + H+  (cytosol)
   Genes: ECP_3214

4. N-methyltryptophan oxidase, EC 1.5.3.2
   H2O + O2 + N-Methyltryptophan -> Hydrogen peroxide + Formaldehyde + L-Tryptophan  (cytosol)
   Genes: ECP_1051

5. Phosphoglycerate dehydrogenase, EC 1.1.1.95
   3-Phospho-D-glycerate + Nicotinamide adenine dinucleotide -> 3-Phosphohydroxypyruvate + Nicotinamide adenine dinucleotide - reduced + H+  (cytosol)
   Genes: ECP_2905

6. Phosphoserine transaminase, EC 2.6.1.52
   L-Glutamate + 3-Phosphohydroxypyruvate -> 2-Oxoglutarate + O-Phospho-L-serine  (cytosol)
   Genes: ECP_0918

7. Phosphoserine phosphatase (L-serine), EC 3.1.3.3
   H2O + O-Phospho-L-serine -> L-Serine + Phosphate  (cytosol)
   Genes: ECP_4772

8. Glycine hydroxymethyltransferase, reversible, EC 2.1.2.1
   L-Serine + 5,6,7,8-Tetrahydrofolate <-> H2O + Glycine + 5,10-Methylenetetrahydrofolate  (cytosol)
   Genes: ECP_2552

9. Glycine C-acetyltransferase, EC 2.3.1.29, 2.3.1.37
   Glycine + Acetyl-CoA <-> Coenzyme A + L-2-Amino-3-oxobutanoate  (cytosol)
   Genes: ECP_3718

10. L-serine deaminase, EC 4.3.1.15, 4.3.1.17, 4.3.1.19
   L-Serine -> Pyruvate + Ammonium  (cytosol)
   Genes: ECP_3205 or ECP_1757 or sdaB or ECP_3908

11. Phospho-L-serine phosphatase (periplasmic), EC 3.1.3.3
   H2O + O-Phospho-L-serine -> Phosphate + L-Serine  (periplasm)
   Genes: ECP_4283

12. Sarcosine oxidase, EC 1.5.3.1
   H2O + O2 + Sarcosine -> Formaldehyde + Hydrogen peroxide + Glycine  (cytosol)
   Genes: ECP_1051

13. D-serine deaminase, EC 4.3.1.18
   D-Serine -> Pyruvate + Ammonium  (cytosol)
   Genes: ECP_4590

14. L-threonine dehydrogenase, EC 1.1.1.103
   Nicotinamide adenine dinucleotide + L-Threonine -> Nicotinamide adenine dinucleotide - reduced + L-2-Amino-3-oxobutanoate + H+  (cytosol)
   Genes: ECP_3717

Genes: ECP_1523, ECP_2552, ECP_3718, ECP_3214, ECP_1051, ECP_2905, ECP_0918, ECP_4772, ECP_4283, ECP_4590, ECP_3205, ECP_1757, sdaB, ECP_3908, ECP_3717

Subsystem: Glycine and Serine Metabolism